Sulfur metabolism in Staphylococcus aureus subsp. aureus MW2
Subsystem of 196620.5 (emmamglass/PATHGENN), a genome-scale metabolic model of Staphylococcus aureus subsp. aureus MW2. It holds 5 reactions and 10 genes.
The model file names no subsystems; reactions are grouped by the subsystem or pathway that their identifiers have in BiGG, VMH, KEGG or MetaCyc, so a group may be only a fragment of its pathway.
The model names genes by KEGG entries, such as ava:Ava_2443. These are probably homologs, not this organism's own genes.

1. alkanesulfonate, reduced-FMN:oxygen oxidoreductase, EC 1.14.14.5
   Alkanesulfonate + O2 + FMNH2 ⇌ FMN + RCHO + H2O + Sulfite  (cytosol)
   Genes: ava:Ava_2443 or vne:CFK40_00455 or sam:MW0316 or pam:PANA_1376

2. 3'-Phospho-5'-Adenylyl Sulfate 3'-Phosphohydrolase, EC 3.1.3.7
   3-phosphoadenylylsulfate + H2O → APS + Phosphate  (cytosol)
   Genes: aae:aq_1630 or sam:MW1647

3. thiosulfate:6-decylubiquinone oxidoreductase, EC 1.8.5.2
   Decylubiquinone + 2 H2S2O3 ⇌ Decylubiquinol + Tetrathionate  (cytosol)
   Genes: sah:SaurJH1_0747 or clg:Calag_1231

4. L-Homocysteine Hydrogen-Sulfide-Lyase (Deaminating; 2-Oxobutanoate-Forming), EC 4.4.1.2
   H2O + Homocysteine → NH3 + H+ + 2-Oxobutyrate + H2S  (cytosol)
   Genes: sam:MW0415

5. hydrogen-sulfide:flavocytochrome c oxidoreductase, EC 1.8.2.3
   2 Cytochrome c3+ + H2S ⇌ S + 2 Cytochrome c2+ + H+  (cytosol)
   Genes: hag:BB497_07105

Genes: ava:Ava_2443, vne:CFK40_00455, sam:MW0316, pam:PANA_1376, aae:aq_1630, sam:MW1647, sah:SaurJH1_0747, clg:Calag_1231, hag:BB497_07105, sam:MW0415